OptFlux repository model iSS884: Phenylalanine metabolism
Organism: an organism that the file does not name
3 reactions and 1 gene.

1. 3-(indol-3-yl)pyruvate carboxy-lyase
   Phenylpyruvate_C9H8O3 → Phenylacetaldehyde_C8H8O + CO2_CO2  (cytosol)

2. Phenylacetaldehyde:NAD+ oxidoreductase
   H2O_H2O + Phenylacetaldehyde_C8H8O + NAD+_C21H28N7O14P2 → Phenylacetic acid_C8H8O2 + H+_H + NADH_C21H29N7O14P2  (cytosol)
   Genes: PICST_63844

3. unclear reaction
   Phenylacetic acid_C8H8O2 → 4-Hydroxyphenylacetate_C8H8O3  (cytosol)